# C5-Branched dibasic acid metabolism - Haemophilus influenzae CGSHiCZ412602
KEGG pathway hia00660
Organism: Haemophilus influenzae CGSHiCZ412602 (Prokaryotes > Bacteria > other Gammaproteobacteria > Haemophilus)
Genes are placed on KEGG's reference pathway by orthology. The organism may not use every step.
Class: Metabolism > Carbohydrate metabolism

Isoleucine biosynthesis, pyruvate => 2-oxobutanoate (module M00535, partly present):
1. Pyruvate => (R)-2-Methylmalate. Reaction R07399. No gene is listed for this step.
2. (R)-2-Methylmalate <=> 2-Methylmaleate. (R)-2-Methylmalate <=> 2-Methylmaleate + H2O (R03896, EC 4.2.1.35). Catalysed by 3-isopropylmalate/(R)-2-methylmalate dehydratase large subunit: H733_1450; 3-isopropylmalate/(R)-2-methylmalate dehydratase small subunit: H733_1449.
3. 2-Methylmaleate <=> D-erythro-3-Methylmalate. 2-Methylmaleate + H2O <=> D-erythro-3-Methylmalate (R03898, EC 4.2.1.35). Catalysed by 3-isopropylmalate/(R)-2-methylmalate dehydratase large subunit: H733_1450; 3-isopropylmalate/(R)-2-methylmalate dehydratase small subunit: H733_1449.
4. D-erythro-3-Methylmalate <=> 2-Oxobutanoate. 2-Oxobutanoate + CO2 + NADH + H+ <=> D-erythro-3-Methylmalate + NAD+ (R00994, EC 1.1.1.85). Catalysed by 3-isopropylmalate dehydrogenase: H733_1451.

Further reactions:
  Pyruvate => (S)-2-Acetolactate. (S)-2-Acetolactate + CO2 <=> 2 Pyruvate (R00226, EC 2.2.1.6). Catalysed by acetolactate synthase I/II/III large subunit: H733_1173; acetolactate synthase I/III small subunit: ilvH (H733_1172).
  Itaconate <=> Itaconyl-CoA. ATP + Itaconate + CoA <=> ADP + Orthophosphate + Itaconyl-CoA (R02404, EC 6.2.1.5). Catalysed by succinyl-CoA synthetase alpha subunit: H733_1258; succinyl-CoA synthetase beta subunit: H733_1259.
